One subsystem of L_lactis_NZ9000 (DriesClose/Validation-PaRMMoSaHN), a genome-scale metabolic model of an organism or community that the file does not name: 25 reactions and 4 genes.

1. Succinyl-CoA:acetyl-CoA C-acyltransferase, EC 2.3.1.9, 2.3.1.16
   CoA + 3-Oxoadipyl-CoA → Acetyl-CoA + Succinyl-CoA  (cytosol)
   Genes: KDHFCO_04870

2. acetyl-CoA:propanoyl-CoA 2-C-acetyltransferase, EC 2.3.1.9, 2.3.1.16
   Acetyl-CoA + Propionyl-CoA ⇌ CoA + 2-Methylacetoacetyl-CoA  (cytosol)
   Genes: KDHFCO_04870

3. butanoyl-CoA:acetyl-CoA C-butanoyltransferase, EC 2.3.1.9, 2.3.1.16
   Acetyl-CoA + Butyryl-CoA ⇌ CoA + 3-Oxohexanoyl-CoA  (cytosol)
   Genes: KDHFCO_04870

4. Octanoyl-CoA:acetyl-CoA C-acyltransferase, EC 2.3.1.9, 2.3.1.16
   Acetyl-CoA + Octanoyl-CoA ⇌ CoA + 3-Oxodecanoyl-CoA  (cytosol)
   Genes: KDHFCO_04870

5. myristoyl-CoA:acetylCoA C-myristoyltransferase, EC 2.3.1.9, 2.3.1.16
   Acetyl-CoA + Myristoyl-CoA ⇌ CoA + 3-Oxopalmitoyl-CoA  (cytosol)
   Genes: KDHFCO_04870

6. Decanoyl-CoA:acetyl-CoA C-acyltransferase, EC 2.3.1.9, 2.3.1.16
   Acetyl-CoA + Decanoyl-CoA ⇌ CoA + 3-Oxododecanoyl-CoA  (cytosol)
   Genes: KDHFCO_04870

7. Hexanoyl-CoA:acetyl-CoA C-acyltransferase, EC 2.3.1.9, 2.3.1.16
   Acetyl-CoA + Hexanoyl-CoA ⇌ CoA + 3-Oxooctanoyl-CoA  (cytosol)
   Genes: KDHFCO_04870

8. rxn03796, EC 2.3.1.9, 2.3.1.16
   CoA + Benzoyl acetyl-CoA ⇌ H+ + Acetyl-CoA + Benzoyl-CoA  (cytosol)
   Genes: KDHFCO_04870

9. Acyl-CoA:acetyl-CoA C-acyltransferase, EC 2.3.1.9, 2.3.1.16
   Acetyl-CoA + Acyl-CoA ⇌ CoA + 3-Oxoacyl-CoA  (cytosol)
   Genes: KDHFCO_04870

10. Lauroyl-CoA:acetyl-CoA C-acyltransferase, EC 2.3.1.9, 2.3.1.16
   Acetyl-CoA + Lauroyl-CoA ⇌ CoA + 3-Oxotetradecanoyl-CoA  (cytosol)
   Genes: KDHFCO_04870

11. rxn07681, EC 2.3.1.9, 2.3.1.16
   Acetyl-CoA + OPC6-CoA ⇌ CoA + 3-Oxo-OPC8-CoA  (cytosol)
   Genes: KDHFCO_04870

12. rxn07685, EC 2.3.1.9, 2.3.1.16
   Acetyl-CoA + OPC4-CoA ⇌ CoA + 3-Oxo-OPC6-CoA  (cytosol)
   Genes: KDHFCO_04870

13. rxn07689, EC 2.3.1.9, 2.3.1.16
   Acetyl-CoA + (+)-7-Isojasmonic acid CoA ⇌ CoA + 3-Oxo-OPC4-CoA  (cytosol)
   Genes: KDHFCO_04870

14. rxn07727, EC 2.3.1.9, 2.3.1.16
   Acetyl-CoA + (4Z,7Z,10Z,13Z,16Z,19Z)-Docosahexaenoyl-CoA ⇌ CoA + (6Z,9Z,12Z,15Z,18Z,21Z)-3-Oxotetracosahexa-6,9,12,15,18,21-enoyl-CoA  (cytosol)
   Genes: KDHFCO_04870

15. rxn07743, EC 2.3.1.9, 2.3.1.16
   Acetyl-CoA + (4Z,7Z,10Z,13Z,16Z)-Docosapentaenoyl-CoA ⇌ CoA + (6Z,9Z,12Z,15Z,18Z)-3-Oxotetracosapenta-6,9,12,15,18-enoyl-CoA  (cytosol)
   Genes: KDHFCO_04870

16. 7-methyl-3-oxo-6-octenoyl-CoA:acetyl-CoA C-acyltransferase, EC 2.3.1.9, 2.3.1.16
   CoA + 7-Methyl-3-oxo-6-octenoyl-CoA ⇌ Acetyl-CoA + 5-Methylhex-4-enoyl-CoA  (cytosol)
   Genes: KDHFCO_04870

17. 3-methylcrotonyl-CoA:acetyl-CoA C-acyltransferase, EC 2.3.1.9, 2.3.1.16
   CoA + 5-Methyl-3-oxo-4-hexenoyl-CoA ⇌ H+ + Acetyl-CoA + Dimethylacryloyl-CoA  (cytosol)
   Genes: KDHFCO_04870

18. L-Leucine:2-oxoglutarate aminotransferase, EC 2.6.1.42
   2-Oxoglutarate + L-Leucine ⇌ L-Glutamate + 4MOP  (cytosol)
   Genes: KDHFCO_06155

19. L-Valine:2-oxoglutarate aminotransferase, EC 2.6.1.42
   2-Oxoglutarate + L-Valine ⇌ L-Glutamate + 3-Methyl-2-oxobutanoate  (cytosol)
   Genes: KDHFCO_06155

20. L-Isoleucine:2-oxoglutarate aminotransferase, EC 2.6.1.42
   2-Oxoglutarate + L-Isoleucine ⇌ L-Glutamate + 3MOP  (cytosol)
   Genes: KDHFCO_06155

21. (S)-3-methyl-2-oxopentanoate:NAD+ 2-oxidoreductase (CoA-methylbutanoylating), EC 1.2.1.25
   NAD + CoA + 3MOP → CO2 + NADH + 2-Methylbutyryl-CoA  (cytosol)
   Genes: KDHFCO_00395 and KDHFCO_00400

22. 3-methyl-2-oxobutanoate:NAD+ oxidoreductase (CoA-mehtylpropanoylating), EC 1.2.1.25
   NAD + CoA + 3-Methyl-2-oxobutanoate → CO2 + NADH + Isobutyryl-CoA  (cytosol)
   Genes: KDHFCO_00395 and KDHFCO_00400

23. 4-methyl-2-oxopentanoate:NAD+ oxidoreductase (CoA-mehtylpropanoylating), EC 1.2.1.25
   NAD + CoA + 4MOP → CO2 + NADH + Isovaleryl-CoA  (cytosol)
   Genes: KDHFCO_00395 and KDHFCO_00400

24. acetyl-CoA C-acyltransferase, putative / 3-ketoacyl-CoA thiolase, putative, EC 2.3.1.9, 2.3.1.16
   CoA + 3alpha,7alpha-Dihydroxy-5beta-24-oxocholestanoyl-CoA → Propionyl-CoA + Chenodeoxyglycocholoyl-CoA  (cytosol)
   Genes: KDHFCO_04870

25. 3-ketoacyl-CoA thiolase, EC 2.3.1.9, 2.3.1.16
   CoA + 3-Oxostearoyl-CoA → H+ + Acetyl-CoA + Palmitoyl-CoA  (cytosol)
   Genes: KDHFCO_04870

Genes: KDHFCO_04870, KDHFCO_06155, KDHFCO_00395, KDHFCO_00400

Subsystem: L-isoleucine degradation I